A KEGG organism pathway
Organism: Candidatus Blochmanniella camponoti (Prokaryotes > Bacteria > Enterobacteria > Blochmanniella)
Genes are placed on KEGG's reference pathway by orthology. The organism may not use every step.

Reaction sequence 1:
Step 1: Sedoheptulose 7-phosphate <=> D-glycero-beta-D-manno-Heptose 7-phosphate (R05645, EC 5.3.1.28). Catalysed by D-sedoheptulose 7-phosphate isomerase: lpcA (M9394_02745).
Step 2: D-glycero-beta-D-manno-Heptose 7-phosphate => D-glycero-beta-D-manno-Heptose 1,7-bisphosphate. ATP + D-glycero-beta-D-manno-Heptose 7-phosphate <=> ADP + D-glycero-beta-D-manno-Heptose 1,7-bisphosphate (R05646, EC 2.7.1.167). Catalysed by D-beta-D-heptose 7-phosphate kinase / D-beta-D-heptose 1-phosphate adenosyltransferase: hldE (M9394_01910).
Step 3: D-glycero-beta-D-manno-Heptose 1,7-bisphosphate => D-glycero-beta-D-manno-Heptose 1-phosphate. D-glycero-beta-D-manno-Heptose 1,7-bisphosphate + H2O <=> D-glycero-beta-D-manno-Heptose 1-phosphate + Orthophosphate (R05647, EC 3.1.3.82). Catalysed by D-glycero-D-manno-heptose 1,7-bisphosphate phosphatase: gmhB (M9394_03070).
Step 4: D-glycero-beta-D-manno-Heptose 1-phosphate => ADP-D-glycero-beta-D-manno-heptose. ATP + D-glycero-beta-D-manno-Heptose 1-phosphate <=> Diphosphate + ADP-D-glycero-beta-D-manno-heptose (R05644, EC 2.7.7.70). Catalysed by D-beta-D-heptose 7-phosphate kinase / D-beta-D-heptose 1-phosphate adenosyltransferase: hldE.
Step 5: ADP-D-glycero-beta-D-manno-heptose <=> ADP-L-glycero-beta-D-manno-heptose (R05176, EC 5.1.3.20). Catalysed by ADP-L-glycero-D-manno-heptose 6-epimerase: rfaD (M9394_01445).

Reaction sequence 2 (genes listed for only part of it):
Step 1: D-Fructose 6-phosphate => D-Glucosamine 6-phosphate. Reaction R00768. No gene is listed for this step.
Step 2: D-Glucosamine 6-phosphate => alpha-D-Glucosamine 1-phosphate. alpha-D-Glucosamine 1-phosphate <=> D-Glucosamine 6-phosphate (R02060, EC 5.4.2.10). Catalysed by phosphoglucosamine mutase: glmM (M9394_02100).
Step 3: alpha-D-Glucosamine 1-phosphate => N-Acetyl-alpha-D-glucosamine 1-phosphate. Acetyl-CoA + alpha-D-Glucosamine 1-phosphate <=> CoA + N-Acetyl-alpha-D-glucosamine 1-phosphate (R05332, EC 2.3.1.157). Catalysed by bifunctional UDP-N-acetylglucosamine pyrophosphorylase / glucosamine-1-phosphate N-acetyltransferase: glmU (M9394_01635).
Step 4: N-Acetyl-alpha-D-glucosamine 1-phosphate => UDP-N-acetyl-alpha-D-glucosamine. UTP + N-Acetyl-alpha-D-glucosamine 1-phosphate <=> Diphosphate + UDP-N-acetyl-alpha-D-glucosamine (R00416, EC 2.7.7.23). Catalysed by bifunctional UDP-N-acetylglucosamine pyrophosphorylase / glucosamine-1-phosphate N-acetyltransferase: glmU.
Step 5: UDP-N-acetyl-alpha-D-glucosamine => UDP-N-acetyl-3-(1-carboxyvinyl)-D-glucosamine. Phosphoenolpyruvate + UDP-N-acetyl-alpha-D-glucosamine <=> UDP-N-acetyl-3-(1-carboxyvinyl)-D-glucosamine + Orthophosphate (R00660, EC 2.5.1.7). Catalysed by UDP-N-acetylglucosamine 1-carboxyvinyltransferase: murA (M9394_01820).
Step 6: UDP-N-acetyl-3-(1-carboxyvinyl)-D-glucosamine => UDP-N-acetylmuramate. UDP-N-acetylmuramate + NAD+ <=> UDP-N-acetyl-3-(1-carboxyvinyl)-D-glucosamine + NADH + H+ (R03191, EC 1.3.1.98). Catalysed by UDP-N-acetylmuramate dehydrogenase: murB (M9394_02530). Alternatively: UDP-N-acetylmuramate + NADP+ <=> UDP-N-acetyl-3-(1-carboxyvinyl)-D-glucosamine + NADPH + H+ (R03192, EC 1.3.1.98). Catalysed by UDP-N-acetylmuramate dehydrogenase: murB.

Reaction sequence 3 (genes listed for only part of it):
Step 1: D-Ribulose 5-phosphate => D-Arabinose 5-phosphate. Reaction R01530. No gene is listed for this step.
Step 2: D-Arabinose 5-phosphate => 3-Deoxy-D-manno-octulosonate 8-phosphate. 3-Deoxy-D-manno-octulosonate 8-phosphate + Orthophosphate <=> Phosphoenolpyruvate + D-Arabinose 5-phosphate + H2O (R03254, EC 2.5.1.55). Catalysed by 2-dehydro-3-deoxyphosphooctonate aldolase (KDO 8-P synthase): kdsA (M9394_00075).
Step 3: 3-Deoxy-D-manno-octulosonate 8-phosphate => 3-Deoxy-D-manno-octulosonate. Reaction R03350. No gene is listed for this step.
Step 4: 3-Deoxy-D-manno-octulosonate => CMP-3-deoxy-D-manno-octulosonate. CTP + 3-Deoxy-D-manno-octulosonate <=> Diphosphate + CMP-3-deoxy-D-manno-octulosonate (R03351, EC 2.7.7.38). Catalysed by 3-deoxy-manno-octulosonate cytidylyltransferase (CMP-KDO synthetase): kdsB (M9394_00205).

Reaction sequence 4 (genes listed for only part of it):
Step 1: Sedoheptulose 7-phosphate <=> D-glycero-alpha-D-manno-Heptose 7-phosphate (R09769, EC 5.3.1.28). Catalysed by D-sedoheptulose 7-phosphate isomerase: lpcA.
Step 2: D-glycero-alpha-D-manno-Heptose 7-phosphate => D-glycero-alpha-D-manno-Heptose 1,7-bisphosphate. Reaction R09770. No gene is listed for this step.
Step 3: D-glycero-alpha-D-manno-Heptose 1,7-bisphosphate => D-glycero-alpha-D-manno-Heptose 1-phosphate. D-glycero-alpha-D-manno-Heptose 1,7-bisphosphate + H2O <=> D-glycero-alpha-D-manno-Heptose 1-phosphate + Orthophosphate (R09771, EC 3.1.3.83). Catalysed by D-glycero-D-manno-heptose 1,7-bisphosphate phosphatase: gmhB.
Step 4: D-glycero-alpha-D-manno-Heptose 1-phosphate => GDP-D-glycero-alpha-D-manno-heptose. Reaction R09772. No gene is listed for this step.

Further reactions:
  alpha-D-Glucose 6-phosphate => D-Glucose 1-phosphate. D-Glucose 1-phosphate <=> alpha-D-Glucose 6-phosphate (R00959, EC 5.4.2.2). Catalysed by phosphoglucomutase: M9394_03260.
  alpha-D-Glucose 6-phosphate <=> D-Fructose 6-phosphate (R13199, EC 5.3.1.9). Catalysed by glucose-6-phosphate isomerase: pgi (M9394_01575).

Name of this pathway: Biosynthesis of nucleotide sugars - Candidatus Blochmanniella camponoti
KEGG pathway bhb01250
Class: Pathway map

Modules complete in this genome:
  ADP-LDmanHep biosynthesis, sedoheptulose-7P => ADP-LDmanHep (M00064)
